Pathway: Microbial metabolism in diverse environments - Anser cygnoides (swan goose)
KEGG pathway acyg01120
Organism: Anser cygnoides (swan goose) (Eukaryotes > Animals > Birds > Anseriformes)
The steps and any description are KEGG's general ones. This genome's genes are matched to them by orthology.
Class: Pathway map

Pentose phosphate pathway (Pentose phosphate cycle) (module M00004, complete in this genome):
1) beta-D-Glucose 6-phosphate <=> D-Glucono-1,5-lactone 6-phosphate. beta-D-Glucose 6-phosphate + NADP+ <=> D-Glucono-1,5-lactone 6-phosphate + NADPH + H+ (R02736, EC 1.1.1.363, 1.1.1.49). Catalysed by glucose-6-phosphate 1-dehydrogenase: G6PD (106029563). Alternatively: beta-D-Glucose 6-phosphate + NAD+ <=> D-Glucono-1,5-lactone 6-phosphate + NADH + H+ (R10907, EC 1.1.1.363). Catalysed by glucose-6-phosphate 1-dehydrogenase: G6PD.
2) D-Glucono-1,5-lactone 6-phosphate <=> 6-Phospho-D-gluconate. D-Glucono-1,5-lactone 6-phosphate + H2O <=> 6-Phospho-D-gluconate (R02035, EC 3.1.1.31). Catalysed by 6-phosphogluconolactonase: PGLS (106049471).
3) 6-Phospho-D-gluconate <=> D-Ribulose 5-phosphate. 6-Phospho-D-gluconate + NADP+ <=> D-Ribulose 5-phosphate + CO2 + NADPH + H+ (R01528, EC 1.1.1.44). Catalysed by 6-phosphogluconate dehydrogenase: PGD (106044311). Alternatively: 6-Phospho-D-gluconate + NAD+ <=> D-Ribulose 5-phosphate + CO2 + NADH + H+ (R10221, EC 1.1.1.343). Catalysed by 6-phosphogluconate dehydrogenase: PGD.
4) D-Ribulose 5-phosphate <=> D-Xylulose 5-phosphate (R01529, EC 5.1.3.1). Catalysed by ribulose-phosphate 3-epimerase: RPE (106034462).
5) From the product of step 3: D-Ribulose 5-phosphate <=> D-Ribose 5-phosphate. D-Ribose 5-phosphate <=> D-Ribulose 5-phosphate (R01056, EC 5.3.1.6). Catalysed by ribose 5-phosphate isomerase A: RPIA (106033307).
6) D-Ribose 5-phosphate + D-Xylulose 5-phosphate <=> Sedoheptulose 7-phosphate + D-Glyceraldehyde 3-phosphate. Sedoheptulose 7-phosphate + D-Glyceraldehyde 3-phosphate <=> D-Ribose 5-phosphate + D-Xylulose 5-phosphate (R01641, EC 2.2.1.1). Catalysed by transketolase: TKT (106048938).
7) Sedoheptulose 7-phosphate + D-Glyceraldehyde 3-phosphate <=> D-Erythrose 4-phosphate + D-Fructose 6-phosphate (R08575, EC 2.2.1.2). Catalysed by transaldolase: TALDO1 (106047076).
8) D-Erythrose 4-phosphate + D-Xylulose 5-phosphate <=> D-Fructose 6-phosphate + D-Glyceraldehyde 3-phosphate. D-Fructose 6-phosphate + D-Glyceraldehyde 3-phosphate <=> D-Erythrose 4-phosphate + D-Xylulose 5-phosphate (R01067, EC 2.2.1.1). Catalysed by transketolase: TKT.
9) D-Fructose 6-phosphate <=> alpha-D-Glucose 6-phosphate. alpha-D-Glucose 6-phosphate <=> D-Fructose 6-phosphate (R13199, EC 5.3.1.9). Catalysed by glucose-6-phosphate isomerase: GPI (106033233).
10) alpha-D-Glucose 6-phosphate <=> beta-D-Glucose 6-phosphate (R02739, EC 5.3.1.9). Catalysed by glucose-6-phosphate isomerase: GPI.

Reductive pentose phosphate cycle (Calvin cycle) (module M00165, partly present):
1) CO2 + D-Ribulose 1,5-bisphosphate <=> 3-Phospho-D-glycerate. Reaction R00024. No gene is listed for this step.
2) 3-Phospho-D-glycerate <=> 3-Phospho-D-glyceroyl phosphate. ATP + 3-Phospho-D-glycerate <=> ADP + 3-Phospho-D-glyceroyl phosphate (R01512, EC 2.7.2.3). Catalysed by phosphoglycerate kinase: PGK1 (106038597).
3) 3-Phospho-D-glyceroyl phosphate <=> D-Glyceraldehyde 3-phosphate. D-Glyceraldehyde 3-phosphate + Orthophosphate + NAD+ <=> 3-Phospho-D-glyceroyl phosphate + NADH + H+ (R01061, EC 1.2.1.12). Catalysed by glyceraldehyde 3-phosphate dehydrogenase (phosphorylating): GAPDH (106047846).
4) D-Glyceraldehyde 3-phosphate <=> Glycerone phosphate (R01015, EC 5.3.1.1). Catalysed by triosephosphate isomerase (TIM): TPI1 (106047827).
5) D-Glyceraldehyde 3-phosphate + Glycerone phosphate <=> D-Fructose 1,6-bisphosphate. D-Fructose 1,6-bisphosphate <=> Glycerone phosphate + D-Glyceraldehyde 3-phosphate (R01068, EC 4.1.2.13). Catalysed by fructose-bisphosphate aldolase, class I: ALDOA (106029372), ALDOB (106043058), ALDOC (106049169).
6) D-Fructose 1,6-bisphosphate <=> D-Fructose 6-phosphate. D-Fructose 1,6-bisphosphate + H2O <=> D-Fructose 6-phosphate + Orthophosphate (R00762, EC 3.1.3.11). Catalysed by fructose-1,6-bisphosphatase I: 106045365, 106045370.
7) D-Fructose 6-phosphate + D-Glyceraldehyde 3-phosphate <=> D-Erythrose 4-phosphate + D-Xylulose 5-phosphate. Reaction R01067 (TKT), as in step 8 of module M00004.
8) D-Erythrose 4-phosphate + Glycerone phosphate <=> Sedoheptulose 1,7-bisphosphate. Sedoheptulose 1,7-bisphosphate <=> Glycerone phosphate + D-Erythrose 4-phosphate (R01829, EC 4.1.2.13). Catalysed by fructose-bisphosphate aldolase, class I: ALDOA, ALDOB, ALDOC.
9) From the product of step 7: D-Erythrose 4-phosphate + D-Fructose 6-phosphate <=> Sedoheptulose 7-phosphate + D-Glyceraldehyde 3-phosphate. Reaction R08575 (TALDO1), as in step 7 of module M00004.
10) From the product of step 8: Sedoheptulose 1,7-bisphosphate <=> Sedoheptulose 7-phosphate. Reaction R01845. No gene is listed for this step.
11) Sedoheptulose 7-phosphate + D-Glyceraldehyde 3-phosphate <=> D-Ribose 5-phosphate + D-Xylulose 5-phosphate. Reaction R01641 (TKT), as in step 6 of module M00004.
12) D-Ribose 5-phosphate <=> D-Ribulose 5-phosphate. Reaction R01056 (RPIA), as in step 5 of module M00004.
13) From the product of step 11: D-Xylulose 5-phosphate <=> D-Ribulose 5-phosphate. Reaction R01529 (RPE), as in step 4 of module M00004.
14) D-Ribulose 5-phosphate <=> D-Ribulose 1,5-bisphosphate. Reaction R01523. No gene is listed for this step.

Further reactions:
- Acetyl-CoA <=> Malonyl-CoA. ATP + Acetyl-CoA + HCO3- <=> ADP + Orthophosphate + Malonyl-CoA (R00742, EC 6.4.1.2). Catalysed by acetyl-CoA carboxylase / biotin carboxylase 2: ACACB (106031086); acetyl-CoA carboxylase / biotin carboxylase 1: ACACA (106043774).
- 3-Hydroxypropionyl-CoA <=> Propenoyl-CoA. 3-Hydroxypropionyl-CoA <=> Propenoyl-CoA + H2O (R03045, EC 4.2.1.17). Catalysed by enoyl-CoA hydratase: ECHS1 (106030578); enoyl-CoA hydratase / 3-hydroxyacyl-CoA dehydrogenase / 3,2-trans-enoyl-CoA isomerase: EHHADH (106039208); enoyl-CoA hydratase / long-chain 3-hydroxyacyl-CoA dehydrogenase: 106048383, 136790573.
- Propanoyl-CoA <=> (S)-Methylmalonyl-CoA. ATP + Propanoyl-CoA + HCO3- <=> ADP + Orthophosphate + (S)-Methylmalonyl-CoA (R01859, EC 6.4.1.3). Catalysed by propionyl-CoA carboxylase alpha subunit: PCCA (106031812); propionyl-CoA carboxylase beta subunit: PCCB (106039206).
- (S)-Methylmalonyl-CoA <=> (R)-Methylmalonyl-CoA. (R)-Methylmalonyl-CoA <=> (S)-Methylmalonyl-CoA (R02765, EC 5.1.99.1). Catalysed by methylmalonyl-CoA/ethylmalonyl-CoA epimerase: MCEE (106033721).
- (R)-Methylmalonyl-CoA <=> Succinyl-CoA (R00833, EC 5.4.99.2). Catalysed by methylmalonyl-CoA mutase: MMUT (106038189).
- Succinate <=> Fumarate. Quinone + Succinate <=> Hydroquinone + Fumarate (R02164, EC 1.3.5.1). Catalysed by succinate dehydrogenase (ubiquinone) flavoprotein subunit: SDHA (106045013); succinate dehydrogenase (ubiquinone) iron-sulfur subunit: SDHB (106040166); succinate dehydrogenase (ubiquinone) cytochrome b560 subunit: SDHC (106029435); succinate dehydrogenase (ubiquinone) membrane anchor subunit: SDHD (106039722).
- Fumarate <=> (S)-Malate. (S)-Malate <=> Fumarate + H2O (R01082, EC 4.2.1.2). Catalysed by fumarate hydratase, class II: FH (106045035).
- Crotonoyl-CoA <=> (S)-3-Hydroxybutanoyl-CoA. (S)-3-Hydroxybutanoyl-CoA <=> Crotonoyl-CoA + H2O (R03026, EC 4.2.1.17). Catalysed by enoyl-CoA hydratase: ECHS1; enoyl-CoA hydratase / 3-hydroxyacyl-CoA dehydrogenase / 3,2-trans-enoyl-CoA isomerase: EHHADH; enoyl-CoA hydratase / long-chain 3-hydroxyacyl-CoA dehydrogenase: 106048383, 136790573.
- (S)-3-Hydroxybutanoyl-CoA <=> Acetoacetyl-CoA. (S)-3-Hydroxybutanoyl-CoA + NAD+ <=> Acetoacetyl-CoA + NADH + H+ (R01975, EC 1.1.1.35). Catalysed by 3-hydroxyacyl-CoA dehydrogenase: HADH (106038615); enoyl-CoA hydratase / 3-hydroxyacyl-CoA dehydrogenase / 3,2-trans-enoyl-CoA isomerase: EHHADH.
- Acetoacetyl-CoA <=> Acetyl-CoA. 2 Acetyl-CoA <=> CoA + Acetoacetyl-CoA (R00238, EC 2.3.1.9). Catalysed by acetyl-CoA C-acetyltransferase: ACAT2 (106039538), ACAT1 (106047545).
- Pyruvate <=> Oxaloacetate. ATP + Pyruvate + HCO3- <=> ADP + Orthophosphate + Oxaloacetate (R00344, EC 6.4.1.1). Catalysed by pyruvate carboxylase: 136788719, 136789272.
- Oxaloacetate <=> (S)-Malate. (S)-Malate + NAD+ <=> Oxaloacetate + NADH + H+ (R00342, EC 1.1.1.37). Catalysed by malate dehydrogenase: MDH1 (106045616); malate dehydrogenase: MDH2 (106041498).
- 2-Oxoglutarate <=> Isocitrate. Isocitrate + NADP+ <=> 2-Oxoglutarate + CO2 + NADPH + H+ (R00267, EC 1.1.1.42). Catalysed by isocitrate dehydrogenase: IDH1 (106030056), IDH2 (106048646).
- Isocitrate <=> cis-Aconitate. Isocitrate <=> cis-Aconitate + H2O (R01900, EC 4.2.1.3). Catalysed by aconitate hydratase: ACO1 (106040221), ACO2 (106046333).
- cis-Aconitate <=> Citrate. Citrate <=> cis-Aconitate + H2O (R01325, EC 4.2.1.3). Catalysed by aconitate hydratase: ACO1, ACO2.
- Citrate <=> Acetyl-CoA. ATP + Citrate + CoA <=> ADP + Orthophosphate + Acetyl-CoA + Oxaloacetate (R00352, EC 2.3.3.8). Catalysed by ATP citrate (pro-S)-lyase: ACLY (106048017).
- (2S)-Ethylmalonyl-CoA <=> (2R)-Ethylmalonyl-CoA (R09979, EC 5.1.99.1). Catalysed by methylmalonyl-CoA/ethylmalonyl-CoA epimerase: MCEE.
- Oxaloacetate + Acetyl-CoA <=> Citrate. Citrate + CoA <=> Acetyl-CoA + H2O + Oxaloacetate (R00351, EC 2.3.3.1). Catalysed by citrate synthase: CS (106049015).
- Isocitrate <=> Oxalosuccinate. Isocitrate + NADP+ <=> Oxalosuccinate + NADPH + H+ (R01899, EC 1.1.1.42). Catalysed by isocitrate dehydrogenase: IDH1, IDH2.
- Oxalosuccinate <=> 2-Oxoglutarate. Oxalosuccinate <=> 2-Oxoglutarate + CO2 (R00268, EC 1.1.1.42). Catalysed by isocitrate dehydrogenase: IDH1, IDH2.
- 2-Oxoglutarate <=> L-Glutamate. L-Glutamate + NADP+ + H2O <=> 2-Oxoglutarate + Ammonia + NADPH + H+ (R00248, EC 1.4.1.3). Catalysed by glutamate dehydrogenase (NAD(P)+): GLUD1 (106032007), 106049501.
- Glutaryl-CoA <=> Crotonoyl-CoA. Glutaryl-CoA + Electron-transferring flavoprotein <=> Crotonoyl-CoA + Reduced electron-transferring flavoprotein + CO2 (R02488, EC 1.3.8.6). Catalysed by glutaryl-CoA dehydrogenase: GCDH (125181683).
- L-2-Aminoadipate <=> 2-Oxoadipate. L-2-Aminoadipate + 2-Oxoglutarate <=> 2-Oxoadipate + L-Glutamate (R01939, EC 2.6.1.39). Catalysed by kynurenine/2-aminoadipate aminotransferase: AADAT (106032348).
- Glycine <=> L-Serine. 5,10-Methylenetetrahydrofolate + Glycine + H2O <=> Tetrahydrofolate + L-Serine (R00945, EC 2.1.2.1). Catalysed by glycine hydroxymethyltransferase: SHMT1 (106032115), SHMT2 (106049013).
- L-Serine <=> Hydroxypyruvate. L-Serine + Glyoxylate <=> Hydroxypyruvate + Glycine (R00588, EC 2.6.1.45). Catalysed by alanine-glyoxylate transaminase / serine-glyoxylate transaminase / serine-pyruvate transaminase: AGXT (106039153).
- Hydroxypyruvate <=> D-Glycerate. D-Glycerate + NAD+ <=> Hydroxypyruvate + NADH + H+ (R01388, EC 1.1.1.81). Catalysed by glyoxylate/hydroxypyruvate reductase: GRHPR (106048866).
- D-Glycerate <=> 2-Phospho-D-glycerate. D-Glycerate + ATP <=> 2-Phospho-D-glycerate + ADP (R08572, EC 2.7.1.165). Catalysed by glycerate 2-kinase: GLYCTK (106042850).
- 2-Phospho-D-glycerate <=> Phosphoenolpyruvate. 2-Phospho-D-glycerate <=> Phosphoenolpyruvate + H2O (R00658, EC 4.2.1.11). Catalysed by enolase 1/2/3: ENO1 (106044299), ENO2 (106047866), ENO3 (136787880).
- 5-Carboxy-2-pentenoyl-CoA <=> (3S)-3-Hydroxyadipyl-CoA. 5-Carboxy-2-pentenoyl-CoA + H2O <=> (3S)-3-Hydroxyadipyl-CoA (R06942, EC 4.2.1.17). Catalysed by enoyl-CoA hydratase: ECHS1; enoyl-CoA hydratase / 3-hydroxyacyl-CoA dehydrogenase / 3,2-trans-enoyl-CoA isomerase: EHHADH; enoyl-CoA hydratase / long-chain 3-hydroxyacyl-CoA dehydrogenase: 106048383, 136790573.
- (3S)-3-Hydroxyadipyl-CoA <=> 3-Oxoadipyl-CoA. (3S)-3-Hydroxyadipyl-CoA + NAD+ <=> 3-Oxoadipyl-CoA + NADH + H+ (R06941, EC 1.1.1.35). Catalysed by 3-hydroxyacyl-CoA dehydrogenase: HADH; enoyl-CoA hydratase / 3-hydroxyacyl-CoA dehydrogenase / 3,2-trans-enoyl-CoA isomerase: EHHADH.
- Oxaloacetate <=> L-Aspartate. L-Aspartate + 2-Oxoglutarate <=> Oxaloacetate + L-Glutamate (R00355, EC 2.6.1.1). Catalysed by aspartate aminotransferase, cytoplasmic: GOT1 (106037130); aspartate aminotransferase, mitochondrial: GOT2 (106033176).
- Pyruvate <=> L-Alanine. L-Alanine + 2-Oxoglutarate <=> Pyruvate + L-Glutamate (R00258, EC 2.6.1.2). Catalysed by alanine transaminase: GPT2 (106039616), GPT (125181640).
- Acetate <=> Acetyl-CoA. ATP + Acetate + CoA <=> AMP + Diphosphate + Acetyl-CoA (R00235, EC 6.2.1.1). Catalysed by acetyl-CoA synthetase: ACSS1 (106044741), ACSS2 (106047758).
- Formate + Tetrahydrofolate <=> 10-Formyltetrahydrofolate. Tetrahydrofolate + Formate + ATP <=> ADP + Orthophosphate + 10-Formyltetrahydrofolate (R00943, EC 6.3.4.3). Catalysed by methylenetetrahydrofolate dehydrogenase (NADP+) / methenyltetrahydrofolate cyclohydrolase / formyltetrahydrofolate synthetase: MTHFD1 (106037251).
- 10-Formyltetrahydrofolate <=> 5,10-Methenyltetrahydrofolate. 5,10-Methenyltetrahydrofolate + H2O <=> 10-Formyltetrahydrofolate + H+ (R01655, EC 3.5.4.9). Catalysed by methylenetetrahydrofolate dehydrogenase (NADP+) / methenyltetrahydrofolate cyclohydrolase / formyltetrahydrofolate synthetase: MTHFD1.
- 5,10-Methenyltetrahydrofolate <=> 5,10-Methylenetetrahydrofolate. 5,10-Methylenetetrahydrofolate + NADP+ <=> 5,10-Methenyltetrahydrofolate + NADPH (R01220, EC 1.5.1.5). Catalysed by methylenetetrahydrofolate dehydrogenase (NADP+) / methenyltetrahydrofolate cyclohydrolase / formyltetrahydrofolate synthetase: MTHFD1.
- (2R)-3-Sulfolactate <=> 3-Sulfopyruvate. (2R)-3-Sulfolactate + NAD+ <=> 3-Sulfopyruvate + NADH + H+ (R07136, EC 1.1.1.37). Catalysed by malate dehydrogenase: MDH1; malate dehydrogenase: MDH2.
- 3-Oxopropanoate <=> Acetyl-CoA. 3-Oxopropanoate + CoA + NAD+ <=> Acetyl-CoA + CO2 + NADH + H+ (R00705, EC 1.2.1.18, 1.2.1.27). Catalysed by malonate-semialdehyde dehydrogenase (acetylating) / methylmalonate-semialdehyde dehydrogenase: ALDH6A1 (106038826).
- 3-Oxopropanoate <=> Acetyl-CoA. 3-Oxopropanoate + CoA + NADP+ <=> Acetyl-CoA + CO2 + NADPH + H+ (R00706, EC 1.2.1.18). Catalysed by malonate-semialdehyde dehydrogenase (acetylating) / methylmalonate-semialdehyde dehydrogenase: ALDH6A1.
- Glycerone <=> Glycerone phosphate. ATP + Glycerone <=> ADP + Glycerone phosphate (R01011, EC 2.7.1.29). Catalysed by triose/dihydroxyacetone kinase / FAD-AMP lyase (cyclizing): TKFC (125180829).
- D-Fructose 6-phosphate <=> D-Fructose 1,6-bisphosphate. ATP + D-Fructose 6-phosphate <=> ADP + D-Fructose 1,6-bisphosphate (R00756, EC 2.7.1.11). Catalysed by 6-phosphofructokinase 1: PFKP (106038907), PFKL (106039142), PFKM (125181452).
- (S)-Malate <=> Pyruvate + CO2. (S)-Malate + NADP+ <=> Pyruvate + CO2 + NADPH + H+ (R00216, EC 1.1.1.40). Catalysed by malate dehydrogenase (oxaloacetate-decarboxylating)(NADP+): ME1 (106035378), ME3 (106048043).
- Sulfate <=> Adenylyl sulfate. ATP + Sulfate <=> Diphosphate + Adenylyl sulfate (R00529, EC 2.7.7.4). Catalysed by 3'-phosphoadenosine 5'-phosphosulfate synthase: PAPSS2 (106030864), PAPSS1 (106038652).
- Adenylyl sulfate <=> 3'-Phosphoadenylyl sulfate. ATP + Adenylyl sulfate <=> ADP + 3'-Phosphoadenylyl sulfate (R00509, EC 2.7.1.25). Catalysed by 3'-phosphoadenosine 5'-phosphosulfate synthase: PAPSS2, PAPSS1.
- Acetaldehyde <=> Acetate. Acetaldehyde + NAD+ + H2O <=> Acetate + NADH + H+ (R00710, EC 1.2.1.3). Catalysed by aldehyde dehydrogenase (NAD+): ALDH2 (106031106), 106045763, 106045817, 136786316; aldehyde dehydrogenase family 9 member A1: ALDH9A1 (106047784); aldehyde dehydrogenase family 7 member A1: ALDH7A1 (106046528).
- Acetaldehyde <=> Acetate. Acetaldehyde + NADP+ + H2O <=> Acetate + NADPH + H+ (R00711, EC 1.2.1.5). Catalysed by aldehyde dehydrogenase (NAD(P)+): 106048259, 106048260.
- Ethylene oxide <=> Ethylene glycol. Ethylene oxide + H2O <=> Ethylene glycol (R05842, EC 3.3.2.10). Catalysed by soluble epoxide hydrolase / lipid-phosphate phosphatase: EPHX2 (106049519).
- Glycolate <=> Glyoxylate. Glycolate + NADP+ <=> Glyoxylate + NADPH + H+ (R00465, EC 1.1.1.79). Catalysed by glyoxylate/hydroxypyruvate reductase: GRHPR.
- Glycolate <=> Glyoxylate. Glycolate + Oxygen <=> Glyoxylate + Hydrogen peroxide (R00475, EC 1.1.3.15). Catalysed by (S)-2-hydroxy-acid oxidase: HAO1 (106036651), HAO2 (106045742).
- Succinate <=> Succinyl-CoA. ITP + Succinate + CoA <=> IDP + Orthophosphate + Succinyl-CoA (R00727, EC 6.2.1.4). Catalysed by succinyl-CoA synthetase alpha subunit: SUCLG1 (106033300); succinyl-CoA synthetase beta subunit: SUCLA2 (106035082), SUCLG2 (106035486).
- Fumarate + Acetoacetate <=> 4-Fumarylacetoacetate. Acetoacetate + Fumarate <=> 4-Fumarylacetoacetate + H2O (R01364, EC 3.7.1.2). Catalysed by fumarylacetoacetase: FAH (106043399).
- Pyruvate <=> Phosphoenolpyruvate. ATP + Pyruvate <=> ADP + Phosphoenolpyruvate (R00200, EC 2.7.1.40). Catalysed by pyruvate kinase: PKM (106047448).
- Pyruvate <=> Acetyl-CoA. Pyruvate + CoA + NAD+ <=> Acetyl-CoA + CO2 + NADH + H+ (R00209, EC 1.2.1.104). Catalysed by pyruvate dehydrogenase E1 component subunit alpha: PDHA1 (106037842); pyruvate dehydrogenase E1 component subunit beta: PDHB (106035460); dihydrolipoyl dehydrogenase: DLD (106042015); pyruvate dehydrogenase E2 component (dihydrolipoyllysine-residue acetyltransferase): DLAT (106039778).
- Succinate semialdehyde <=> Succinate. Succinate semialdehyde + NAD+ + H2O <=> Succinate + NADH + H+ (R00713, EC 1.2.1.24). Catalysed by succinate-semialdehyde dehydrogenase: ALDH5A1 (106038363).
- Oxaloacetate <=> Phosphoenolpyruvate. GTP + Oxaloacetate <=> GDP + Phosphoenolpyruvate + CO2 (R00431, EC 4.1.1.32). Catalysed by phosphoenolpyruvate carboxykinase (GTP): PCK1 (106041991), PCK2 (125181711), 136788786.
- Oxaloacetate <=> Phosphoenolpyruvate. ITP + Oxaloacetate <=> IDP + Phosphoenolpyruvate + CO2 (R00726, EC 4.1.1.32). Catalysed by phosphoenolpyruvate carboxykinase (GTP): PCK1, PCK2, 136788786.
- L-Glutamate <=> 2-Oxoglutarate. L-Glutamate + NAD+ + H2O <=> 2-Oxoglutarate + Ammonia + NADH + H+ (R00243, EC 1.4.1.3). Catalysed by glutamate dehydrogenase (NAD(P)+): GLUD1, 106049501.
- 2-Oxoglutarate <=> Succinyl-CoA. 2-Oxoglutarate + CoA + NAD+ <=> Succinyl-CoA + CO2 + NADH + H+ (R08549, EC 1.2.1.105). Catalysed by 2-oxoglutarate dehydrogenase E1 component: OGDHL (106032093), OGDH (106049716); dihydrolipoyl dehydrogenase: DLD; 2-oxoglutarate dehydrogenase E2 component (dihydrolipoamide succinyltransferase): DLST (106038789).
- L-Glutamate <=> 4-Aminobutanoate. L-Glutamate <=> 4-Aminobutanoate + CO2 (R00261, EC 4.1.1.15). Catalysed by glutamate decarboxylase: GAD1 (106029983), GAD2 (106048103).
- 4-Aminobutanoate <=> Succinate semialdehyde. 4-Aminobutanoate + 2-Oxoglutarate <=> Succinate semialdehyde + L-Glutamate (R01648, EC 2.6.1.19). Catalysed by 4-aminobutyrate aminotransferase / (S)-3-amino-2-methylpropionate transaminase: ABAT (106046330).
- L-Glutamate <=> L-Glutamyl-tRNA(Glu). tRNA(Glu) + L-Glutamate + ATP <=> L-Glutamyl-tRNA(Glu) + Diphosphate + AMP (R05578, EC 6.1.1.17). Catalysed by glutamyl-tRNA synthetase: EARS2 (106046019); bifunctional glutamyl/prolyl-tRNA synthetase: EPRS1 (106031563).
- 5-Aminolevulinate <=> Porphobilinogen. 2 5-Aminolevulinate <=> Porphobilinogen + 2 H2O (R00036, EC 4.2.1.24). Catalysed by porphobilinogen synthase: ALAD (106037052).
- Porphobilinogen <=> Hydroxymethylbilane. 4 Porphobilinogen + H2O <=> Hydroxymethylbilane + 4 Ammonia (R00084, EC 2.5.1.61). Catalysed by hydroxymethylbilane synthase: HMBS (106039819).
- Hydroxymethylbilane <=> Uroporphyrinogen III. Hydroxymethylbilane <=> Uroporphyrinogen III + H2O (R03165, EC 4.2.1.75). Catalysed by uroporphyrinogen-III synthase: UROS (106038997).
- Isocitrate <=> 2-Oxoglutarate. Isocitrate + NAD+ <=> 2-Oxoglutarate + CO2 + NADH + H+ (R00709, EC 1.1.1.41). Catalysed by isocitrate dehydrogenase (NAD+): IDH3A (106033768), IDH3B (106043186), IDH3G (136787390).
- 3-Phospho-D-glycerate <=> 3-Phosphonooxypyruvate. 3-Phospho-D-glycerate + NAD+ <=> 3-Phosphonooxypyruvate + NADH + H+ (R01513, EC 1.1.1.95). Catalysed by D-3-phosphoglycerate dehydrogenase / 2-oxoglutarate reductase: PHGDH (106041546).
- D-Ribose 5-phosphate <=> 5-Phospho-alpha-D-ribose 1-diphosphate. ATP + D-Ribose 5-phosphate <=> AMP + 5-Phospho-alpha-D-ribose 1-diphosphate (R01049, EC 2.7.6.1). Catalysed by ribose-phosphate pyrophosphokinase: PRPS1 (106037754), PRPS2 (106042541).
- L-Pipecolate <=> (S)-2,3,4,5-Tetrahydropyridine-2-carboxylate. L-Pipecolate + Oxygen <=> (S)-2,3,4,5-Tetrahydropyridine-2-carboxylate + Hydrogen peroxide (R02204, EC 1.5.3.7). Catalysed by sarcosine oxidase / L-pipecolate oxidase: PIPOX (106049415).
- L-2-Aminoadipate 6-semialdehyde <=> L-2-Aminoadipate. L-2-Aminoadipate 6-semialdehyde + NAD+ + H2O <=> L-2-Aminoadipate + NADH + H+ (R03102, EC 1.2.1.31). Catalysed by aldehyde dehydrogenase family 7 member A1: ALDH7A1.
- L-2-Aminoadipate 6-semialdehyde <=> L-2-Aminoadipate. L-2-Aminoadipate 6-semialdehyde + NADP+ + H2O <=> L-2-Aminoadipate + NADPH + H+ (R03103, EC 1.2.1.31). Catalysed by aldehyde dehydrogenase family 7 member A1: ALDH7A1.
- L-Serine <=> 5,10-Methylenetetrahydromethanopterin. L-Serine + 5,6,7,8-Tetrahydromethanopterin <=> 5,10-Methylenetetrahydromethanopterin + Glycine + H2O (R09099, EC 2.1.2.1). Catalysed by glycine hydroxymethyltransferase: SHMT1, SHMT2.
- 2-Phospho-D-glycerate <=> 3-Phospho-D-glycerate (R01518, EC 5.4.2.11). Catalysed by 2,3-bisphosphoglycerate-dependent phosphoglycerate mutase: PGAM1 (106035522); bisphosphoglycerate/phosphoglycerate mutase: BPGM (106030917).
- alpha-D-Glucose 6-phosphate <=> beta-D-Fructose 6-phosphate (R02740, EC 5.3.1.9). Catalysed by glucose-6-phosphate isomerase: GPI.
- Homogentisate <=> 4-Maleylacetoacetate. Homogentisate + Oxygen <=> 4-Maleylacetoacetate (R02519, EC 1.13.11.5). Catalysed by homogentisate 1,2-dioxygenase: HGD (106045722).
- 4-Maleylacetoacetate <=> 4-Fumarylacetoacetate (R03181, EC 5.2.1.2). Catalysed by maleylacetoacetate isomerase: GSTZ1 (106038839).
- 3-Fumarylpyruvate <=> Fumarate + Pyruvate. 3-Fumarylpyruvate + H2O <=> Fumarate + Pyruvate (R01085, EC 3.7.1.5). Catalysed by acylpyruvate hydrolase: FAHD1 (106032133).
- Gentisate aldehyde <=> 2,5-Dihydroxybenzoate. 2,5-Dihydroxybenzoate + Hydrogen peroxide <=> Gentisate aldehyde + Oxygen + H2O (R02657, EC 1.2.3.1). Catalysed by aldehyde oxidase: AOX1 (106039970).
- S-(Hydroxymethyl)glutathione <=> S-Formylglutathione. S-(Hydroxymethyl)glutathione + NAD+ <=> S-Formylglutathione + NADH + H+ (R06983, EC 1.1.1.284). Catalysed by S-(hydroxymethyl)glutathione dehydrogenase / alcohol dehydrogenase: 106048949.
- S-Formylglutathione <=> Formate. S-Formylglutathione + H2O <=> Formate + Glutathione (R00527, EC 3.1.2.12). Catalysed by S-formylglutathione hydrolase: ESD (106035098).
- 5-Methyltetrahydrofolate <=> 5,10-Methylenetetrahydrofolate. 5-Methyltetrahydrofolate + NADP+ <=> 5,10-Methylenetetrahydrofolate + NADPH + H+ (R01224, EC 1.5.1.53). Catalysed by methylenetetrahydrofolate reductase (NADPH): MTHFR (106040241).
- D-Gluconic acid <=> 6-Phospho-D-gluconate. ATP + D-Gluconic acid <=> ADP + 6-Phospho-D-gluconate (R01737, EC 2.7.1.12). Catalysed by gluconokinase: IDNK (106045391).
- Xanthine <=> Urate. Xanthine + NAD+ + H2O <=> Urate + NADH + H+ (R02103, EC 1.17.1.4). Catalysed by xanthine dehydrogenase/oxidase: XDH (106031596).
- Urate <=> 5-Hydroxyisourate. Urate + Oxygen + H2O <=> 5-Hydroxyisourate + Hydrogen peroxide (R02106, EC 1.7.3.3). Catalysed by urate oxidase: 106033995.
- 5-Hydroxyisourate <=> 5-Hydroxy-2-oxo-4-ureido-2,5-dihydro-1H-imidazole-5-carboxylate. 5-Hydroxyisourate + H2O <=> 5-Hydroxy-2-oxo-4-ureido-2,5-dihydro-1H-imidazole-5-carboxylate (R06601, EC 3.5.2.17). Catalysed by 5-hydroxyisourate hydrolase: 106046591.
- Ammonia <=> L-Glutamine. ATP + L-Glutamate + Ammonia <=> ADP + Orthophosphate + L-Glutamine (R00253, EC 6.3.1.2). Catalysed by glutamine synthetase: 106037044, GLUL (106047794).
- 1,3,7-Trimethyluric acid <=> 3,6,8-Trimethylallantoin. 1,3,7-Trimethyluric acid + Oxygen + 2 H2O <=> 3,6,8-Trimethylallantoin + CO2 + Hydrogen peroxide (R07981, EC 1.7.3.3). Catalysed by urate oxidase: 106033995.
- 3'-Phosphoadenylyl sulfate <=> Adenylyl sulfate. 3'-Phosphoadenylyl sulfate + H2O <=> Adenylyl sulfate + Orthophosphate (R00508, EC 3.1.3.7). Catalysed by 3'(2'), 5'-bisphosphate nucleotidase: BPNT1 (106031562); Golgi-resident PAP phosphatase: BPNT2 (106039053).
- Sulfite <=> Sulfate. Sulfite + Oxygen + H2O <=> Sulfate + Hydrogen peroxide (R00533, EC 1.8.3.1). Catalysed by sulfite oxidase: SUOX (125181262).
- Hydrogen sulfide <=> S-Sulfanylglutathione. Hydrogen sulfide + Glutathione + Quinone <=> S-Sulfanylglutathione + Hydroquinone (R11929, EC 1.8.5.8). Catalysed by eukaryotic sulfide quinone oxidoreductase: SQOR (106033801).
- Methanethiol <=> Hydrogen sulfide. Methanethiol + Oxygen + H2O <=> Hydrogen sulfide + Formaldehyde + Hydrogen peroxide (R01851, EC 1.8.3.4). Catalysed by methanethiol oxidase: 106049261, 106049262, 106049835.
- Thiosulfate <=> Sulfite. Thiosulfate + Cyanide ion <=> Sulfite + Thiocyanate (R01931, EC 2.8.1.1). Catalysed by thiosulfate/3-mercaptopyruvate sulfurtransferase: TST (106035784), MPST (106035852).
- Carbamoyl phosphate <=> Ammonia + CO2. 2 ATP + Ammonia + CO2 + H2O <=> 2 ADP + Orthophosphate + Carbamoyl phosphate (R00149, EC 6.3.4.16). Catalysed by carbamoyl-phosphate synthase (ammonia): CPS1 (106034508).
- D-Glucose 1-phosphate <=> UDP-glucose. UTP + D-Glucose 1-phosphate <=> Diphosphate + UDP-glucose (R00289, EC 2.7.7.9). Catalysed by UTP--glucose-1-phosphate uridylyltransferase: UGP2 (106045603).
- UDP-glucose <=> UDP-glucuronate. UDP-glucose + H2O + 2 NAD+ <=> UDP-glucuronate + 2 NADH + 2 H+ (R00286, EC 1.1.1.22). Catalysed by UDPglucose 6-dehydrogenase: UGDH (106039110).
- O-Phospho-L-serine <=> L-Serine. O-Phospho-L-serine + H2O <=> L-Serine + Orthophosphate (R00582, EC 3.1.3.3). Catalysed by phosphoserine phosphatase: PSPH (106041429).
- Ethanol <=> Acetaldehyde. Ethanol + NADP+ <=> Acetaldehyde + NADPH + H+ (R00746, EC 1.1.1.2). Catalysed by alcohol dehydrogenase (NADP+): AKR1A1 (106033070).
- Ethanol <=> Acetaldehyde. Ethanol + NAD+ <=> Acetaldehyde + NADH + H+ (R00754, EC 1.1.1.1). Catalysed by S-(hydroxymethyl)glutathione dehydrogenase / alcohol dehydrogenase: 106048949.
- D-Fructose <=> D-Fructose 1-phosphate. ATP + D-Fructose <=> ADP + D-Fructose 1-phosphate (R00866, EC 2.7.1.3). Catalysed by ketohexokinase: KHK (125181283).
- D-Fructose 1-phosphate <=> Glycerone phosphate. D-Fructose 1-phosphate <=> Glycerone phosphate + D-Glyceraldehyde (R02568, EC 4.1.2.13). Catalysed by fructose-bisphosphate aldolase, class I: ALDOA, ALDOB, ALDOC.
- alpha-D-Glucose <=> beta-D-Glucose (R01602, EC 5.1.3.3). Catalysed by aldose 1-epimerase: GALM (106045610).
- D-Glucono-1,5-lactone <=> D-Gluconic acid. D-Glucono-1,5-lactone + H2O <=> D-Gluconic acid (R01519, EC 3.1.1.17). Catalysed by gluconolactonase: 106035673, 106035684.
- beta-D-Glucose <=> beta-D-Glucose 6-phosphate. ATP + beta-D-Glucose <=> ADP + beta-D-Glucose 6-phosphate (R01600, EC 2.7.1.1, 2.7.1.2). Catalysed by hexokinase: 106030903, 106030908, HK2 (106048916), HK3 (106049507); glucokinase: GCK (125180994).
- beta-D-Glucose <=> beta-D-Glucose 6-phosphate. beta-D-Glucose + ADP <=> beta-D-Glucose 6-phosphate + AMP (R09086, EC 2.7.1.147). Catalysed by ADP-dependent glucokinase: ADPGK (106044200).
- alpha-D-Glucose <=> alpha-D-Glucose 6-phosphate. ATP + alpha-D-Glucose <=> ADP + alpha-D-Glucose 6-phosphate (R01786, EC 2.7.1.1, 2.7.1.2). Catalysed by hexokinase: 106030903, 106030908, HK2, HK3; glucokinase: GCK.
- alpha-D-Glucose <=> alpha-D-Glucose 6-phosphate. alpha-D-Glucose + ADP <=> alpha-D-Glucose 6-phosphate + AMP (R09085, EC 2.7.1.147). Catalysed by ADP-dependent glucokinase: ADPGK.
- D-Glucose 1-phosphate <=> alpha-D-Glucose 6-phosphate (R00959, EC 5.4.2.2). Catalysed by phosphoglucomutase: PGM1 (106032919); phosphoglucomutase / phosphopentomutase: PGM2 (106039078).
- Butanoyl-CoA <=> Crotonoyl-CoA. Butanoyl-CoA + FAD <=> FADH2 + Crotonoyl-CoA (R01175, EC 1.3.8.1). Catalysed by butyryl-CoA dehydrogenase: ACADS (106031343).
- Benzoyl phosphate <=> Benzoate. Benzoyl phosphate + H2O <=> Benzoate + Orthophosphate (R01421, EC 3.6.1.7). Catalysed by acylphosphatase: ACYP1 (106038810), ACYP2 (106042260).
- Pyridoxal <=> 4-Pyridoxate. Pyridoxal + Oxygen + H2O <=> 4-Pyridoxate + Hydrogen peroxide (R01709, EC 1.2.3.1). Catalysed by aldehyde oxidase: AOX1.
- Pyridoxamine <=> Pyridoxal. Pyridoxamine + H2O + Oxygen <=> Pyridoxal + Ammonia + Hydrogen peroxide (R01710, EC 1.4.3.5). Catalysed by pyridoxamine 5'-phosphate oxidase: PNPO (125180472).
- Pyridoxine <=> Pyridoxal. Pyridoxine + Oxygen <=> Pyridoxal + Hydrogen peroxide (R01711, EC 1.4.3.5). Catalysed by pyridoxamine 5'-phosphate oxidase: PNPO.
- L-Threonine <=> Glycine. L-Threonine <=> Glycine + Acetaldehyde (R00751, EC 4.1.2.48). Catalysed by threonine aldolase: 125180400.
- (S)-Lactate <=> Pyruvate. (S)-Lactate + NAD+ <=> Pyruvate + NADH + H+ (R00703, EC 1.1.1.27). Catalysed by L-lactate dehydrogenase: LDHB (106038291), 106042616.
- epsilon-Caprolactone <=> 6-Hydroxyhexanoic acid. epsilon-Caprolactone + H2O <=> 6-Hydroxyhexanoic acid (R03751, EC 3.1.1.17). Catalysed by gluconolactonase: 106035673, 106035684.
- 6-Hydroxyhexanoic acid <=> Adipate semialdehyde. 6-Hydroxyhexanoic acid + NADP+ <=> Adipate semialdehyde + NADPH + H+ (R05231, EC 1.1.1.2). Catalysed by alcohol dehydrogenase (NADP+): AKR1A1.
- 3-Hydroxy-3-(4-methylpent-3-en-1-yl)glutaryl-CoA <=> 7-Methyl-3-oxo-6-octenoyl-CoA. 3-Hydroxy-3-(4-methylpent-3-en-1-yl)glutaryl-CoA <=> 7-Methyl-3-oxo-6-octenoyl-CoA + Acetate (R08090, EC 4.1.3.4). Catalysed by hydroxymethylglutaryl-CoA lyase: HMGCLL1 (106030425), HMGCL (106038090).
- 3-Hydroxy-5-methylhex-4-enoyl-CoA <=> 5-Methyl-3-oxo-4-hexenoyl-CoA. 3-Hydroxy-5-methylhex-4-enoyl-CoA + NAD+ <=> 5-Methyl-3-oxo-4-hexenoyl-CoA + NADH + H+ (R08094, EC 1.1.1.35). Catalysed by 3-hydroxyacyl-CoA dehydrogenase: HADH.
- O-Phospho-L-serine <=> 3-Phosphonooxypyruvate. O-Phospho-L-serine + 2-Oxoglutarate <=> 3-Phosphonooxypyruvate + L-Glutamate (R04173, EC 2.6.1.52). Catalysed by phosphoserine aminotransferase: PSAT1 (106045443).
- Chloroacetaldehyde <=> Chloroacetic acid. Chloroacetaldehyde + NAD+ + H2O <=> Chloroacetic acid + NADH + H+ (R05286, EC 1.2.1.3). Catalysed by aldehyde dehydrogenase (NAD+): ALDH2, 106045763, 106045817, 136786316.
- trans-3-Chloro-2-propene-1-ol <=> trans-3-Chloroallyl aldehyde. trans-3-Chloro-2-propene-1-ol + NAD+ <=> trans-3-Chloroallyl aldehyde + NADH + H+ (R05233, EC 1.1.1.1). Catalysed by S-(hydroxymethyl)glutathione dehydrogenase / alcohol dehydrogenase: 106048949.
- trans-3-Chloroallyl aldehyde <=> trans-3-Chloroacrylic acid. trans-3-Chloroallyl aldehyde + H2O <=> trans-3-Chloroacrylic acid + 2 H+ (R05237, EC 1.2.1.3). Catalysed by aldehyde dehydrogenase (NAD+): ALDH2, 106045763, 106045817, 136786316.
- cis-3-Chloro-2-propene-1-ol <=> cis-3-Chloroallyl aldehyde. cis-3-Chloro-2-propene-1-ol + NAD+ <=> cis-3-Chloroallyl aldehyde + NADH + H+ (R05234, EC 1.1.1.1). Catalysed by S-(hydroxymethyl)glutathione dehydrogenase / alcohol dehydrogenase: 106048949.
- cis-3-Chloroallyl aldehyde <=> cis-3-Chloroacrylic acid. cis-3-Chloroallyl aldehyde + H2O <=> cis-3-Chloroacrylic acid + 2 H+ (R05238, EC 1.2.1.3). Catalysed by aldehyde dehydrogenase (NAD+): ALDH2, 106045763, 106045817, 136786316.
- Phenylacetaldehyde <=> Phenylacetic acid. Phenylacetaldehyde + NAD+ + H2O <=> Phenylacetic acid + NADH + H+ (R02536, EC 1.2.1.5). Catalysed by aldehyde dehydrogenase (NAD(P)+): 106048259, 106048260.
- Phenylacetaldehyde <=> Phenylacetic acid. Phenylacetaldehyde + NADP+ + H2O <=> Phenylacetic acid + NADPH + H+ (R02537, EC 1.2.1.5). Catalysed by aldehyde dehydrogenase (NAD(P)+): 106048259, 106048260.
- 1-Hydroxymethylnaphthalene <=> 1-Naphthaldehyde. 1-Hydroxymethylnaphthalene + NAD+ <=> 1-Naphthaldehyde + NADH + H+ (R06917, EC 1.1.1.1). Catalysed by S-(hydroxymethyl)glutathione dehydrogenase / alcohol dehydrogenase: 106048949.
- (2-Naphthyl)methanol <=> 2-Naphthaldehyde. (2-Naphthyl)methanol + NAD+ <=> 2-Naphthaldehyde + NADH + H+ (R06927, EC 1.1.1.1). Catalysed by S-(hydroxymethyl)glutathione dehydrogenase / alcohol dehydrogenase: 106048949.
- 2,4-Diamino-6-nitrotoluene <=> 4-Acetamido-2-amino-6-nitrotoluene. 2,4-Diamino-6-nitrotoluene + Acetyl-CoA <=> 4-Acetamido-2-amino-6-nitrotoluene + CoA (R08036, EC 2.3.1.5). Catalysed by arylamine N-acetyltransferase: 106044860, 106044861, 106044862.
- Citronellyl-CoA <=> Geranoyl-CoA. Citronellyl-CoA + Acceptor <=> Geranoyl-CoA + Reduced acceptor (R08089, EC 1.3.99.-). Catalysed by citronellyl-CoA dehydrogenase: 106039669.

Other genes on the map:
- AMACR (106036368): alpha-methylacyl-CoA racemase [K01796; EC 5.1.99.4]
- PDHX (106044475): dihydrolipoamide dehydrogenase-binding protein of pyruvate dehydrogenase complex [K13997]

Modules complete in this genome:
- Pentose phosphate pathway (Pentose phosphate cycle) (M00004)
- Pentose phosphate pathway, oxidative phase, glucose-6P => ribulose-5P (M00006)
- Pentose phosphate pathway, non-oxidative phase, fructose-6P => ribose-5P (M00007)
